One subsystem of ModelinRefCondition_pgp160_c (bgoli/cbmpy-dev), a genome-scale metabolic model of an organism or community that the file does not name: 67 reactions.
The model file names no subsystems; reactions are grouped by the subsystem or pathway that their identifiers have in BiGG, VMH, KEGG or MetaCyc, so a group may be only a fragment of its pathway.

1. thiamine kinase, EC 2.7.1.89
   ATP + Thiamin → ADP + H+ + Thiamin monophosphate  (cytosol)

2. 4-amino-4-deoxychorismate synthase, EC 2.6.1.85
   L-Glutamine + chorismate → L-Glutamate + 4-amino-4-deoxychorismate  (cytosol)

3. 4-aminobenzoate synthase, EC 4.1.3.38
   4-amino-4-deoxychorismate → H+ + Pyruvate + 4-Aminobenzoate  (cytosol)

4. 1-deoxy-D-xylulose 5-phosphate synthase, EC 2.2.1.7
   H+ + Pyruvate + Glyceraldehyde 3-phosphate → CO2 + 1-deoxy-D-xylulose 5-phosphate  (cytosol)

5. thiazole phosphate synthesis
   ATP + L-Cysteine + 1-deoxy-D-xylulose 5-phosphate + L-Tyrosine → H+ + CO2 + H2O + Diphosphate + AMP + L-Alanine + 4-Hydroxy-benzyl alcohol + 4-Methyl-5-(2-phosphoethyl)-thiazole  (cytosol)

6. thiamine-phosphate diphosphorylase, EC 2.5.1.3
   H+ + 4-Methyl-5-(2-phosphoethyl)-thiazole + 2-Methyl-4-amino-5-hydroxymethylpyrimidine diphosphate → Diphosphate + Thiamin monophosphate  (cytosol)

7. 8-amino-7-oxononanoate synthase, EC 2.3.1.47
   H+ + L-Alanine + Pimeloyl-CoA ⇌ CO2 + CoA + 8-Amino-7-oxononanoate  (cytosol)

8. Pyridoxine 5'-phosphate synthase
   NAD+ + 1-deoxy-D-xylulose 5-phosphate + O-Phospho-4-hydroxy-L-threonine → H+ + NADH + CO2 + 2 H2O + Phosphate + Pyridoxine 5'-phosphate  (cytosol)

9. 1-deoxy-D-xylulose reductoisomerase, EC 1.1.1.267
   H+ + NADPH + 1-deoxy-D-xylulose 5-phosphate → NADP+ + 2-C-methyl-D-erythritol 4-phosphate  (cytosol)

10. 2-C-methyl-D-erythritol 4-phosphate cytidylyltransferase, EC 2.7.7.60
   H+ + CTP + 2-C-methyl-D-erythritol 4-phosphate → Diphosphate + 4-(cytidine 5'-diphospho)-2-C-methyl-D-erythritol  (cytosol)

11. 4-(cytidine 5'-diphospho)-2-C-methyl-D-erythritol kinase, EC 2.7.1.148
   ATP + 4-(cytidine 5'-diphospho)-2-C-methyl-D-erythritol → ADP + H+ + 2-phospho-4-(cytidine 5'-diphospho)-2-C-methyl-D-erythritol  (cytosol)

12. 2-C-methyl-D-erythritol 2,4-cyclodiphosphate synthase, EC 4.6.1.12
   2-phospho-4-(cytidine 5'-diphospho)-2-C-methyl-D-erythritol → CMP + 2-C-methyl-D-erythritol 2,4-cyclodiphosphate  (cytosol)

13. Glutamyl-tRNA synthetase, EC 6.1.1, 6.1.1.17, 6.1.1.24
   ATP + L-Glutamate + tRNA (Glu) → Diphosphate + AMP + L-Glutamyl-tRNA(Glu)  (cytosol)

14. glutamyl-tRNA reductase, EC 1.2.1.70
   H+ + NADPH + L-Glutamyl-tRNA(Glu) → NADP+ + L-Glutamate 1-semialdehyde + tRNA (Glu)  (cytosol)

15. gamma-glutamylcysteine synthetase, EC 6.3.2.2
   ATP + L-Glutamate + L-Cysteine → ADP + H+ + Phosphate + gamma-L-Glutamyl-L-cysteine  (cytosol)

16. glutathione synthetase, EC 6.3.2.3
   ATP + Glycine + gamma-L-Glutamyl-L-cysteine → ADP + H+ + Phosphate + Reduced glutathione  (cytosol)

17. dihydrofolate synthase, EC 6.3.2.12, 6.3.2.17
   ATP + L-Glutamate + Dihydropteroate → ADP + H+ + Phosphate + 7,8-Dihydrofolate  (cytosol)

18. dihydrofolate reductase, EC 1.5.1.3
   H+ + NADPH + 7,8-Dihydrofolate ⇌ NADP+ + 5,6,7,8-Tetrahydrofolate  (cytosol)

19. aspartate 1-decarboxylase, EC 4.1.1.11, 4.1.1.15
   H+ + L-Aspartate → CO2 + beta-Alanine  (cytosol)

20. pantothenate synthase, EC 6.3.2.1
   ATP + beta-Alanine + (R)-Pantoate → H+ + Diphosphate + AMP + (R)-Pantothenate  (cytosol)

21. pantothenate kinase, EC 2.7.1.33
   ATP + (R)-Pantothenate → ADP + H+ + D-4'-Phosphopantothenate  (cytosol)

22. dephospho-CoA kinase, EC 2.7.1.24
   ATP + Dephospho-CoA → ADP + H+ + CoA  (cytosol)

23. isochorismate synthase, EC 5.4.4.2
   chorismate ⇌ Isochorismate  (cytosol)

24. 2-succinyl-6-hydroxy-2,4-cyclohexadiene 1-carboxylate synthase
   Isochorismate + Succinate semialdehyde-thiamin diphosphate anion → Pyruvate + Thiamine diphosphate + 2-Succinyl-6-hydroxy-2,4-cyclohexadiene-1-carboxylate  (cytosol)

25. O-succinylbenzoate-CoA synthase, EC 4.2.1.113
   2-Succinyl-6-hydroxy-2,4-cyclohexadiene-1-carboxylate → H2O + o-Succinylbenzoate  (cytosol)

26. o-succinylbenzoate-CoA ligase, EC 6.2.1.26
   ATP + CoA + o-Succinylbenzoate → Diphosphate + AMP + O-Succinylbenzoyl-CoA  (cytosol)

27. naphthoate synthase, EC 4.1.3.36
   O-Succinylbenzoyl-CoA → CoA + 1,4-Dihydroxy-2-naphthoate  (cytosol)

28. 2-oxoglutarate decarboxylase, EC 4.1.1.71
   H+ + 2-Oxoglutarate + Thiamine diphosphate → CO2 + Succinate semialdehyde-thiamin diphosphate anion  (cytosol)

29. nicotinamide-nucleotide adenylyltransferase, EC 2.7.7.1, 2.7.7.18
   ATP + H+ + NMN → NAD+ + Diphosphate  (cytosol)

30. Biotin synthase, EC 2.8.1.6
   S-Adenosyl-L-methionine + Dethiobiotin + Sulfur → H+ + Biotin + 5'-Deoxyadenosine + L-Methionine  (cytosol)

31. isopentenyl-diphosphate D-isomerase, EC 5.3.3.2
   Isopentenyl diphosphate ⇌ Dimethylallyl diphosphate  (cytosol)

32. dimethylallyltranstransferase, EC 2.5.1.1
   Dimethylallyl diphosphate + Isopentenyl diphosphate → Diphosphate + Geranyl diphosphate  (cytosol)

33. geranyltranstransferase, EC 2.5.1.10
   Isopentenyl diphosphate + Geranyl diphosphate → Diphosphate + Farnesyl diphosphate  (cytosol)

34. Heme O synthase, EC 2.5.1.-
   H2O + Protoheme + Farnesyl diphosphate → Diphosphate + Heme O  (cytosol)

35. Heme A synthase, EC 1.3
   H2O + Heme O → 4 H+ + Heme A  (cytosol)

36. Adenosyl cobinamide phosphate guanyltransferase, EC 2.7.7.62
   H+ + Adenosyl cobinamide phosphate + GTP → Adenosine-GDP-cobinamide + Diphosphate  (cytosol)

37. Adenosylcobalamin 5'-phosphate synthase, EC 2.7.8.26
   Adenosine-GDP-cobinamide + N1-(alpha-D-ribosyl)-5,6-dimethylbenzimidazole → H+ + Adenosylcobalamin + GMP  (cytosol)

38. NAD nucleosidase, EC 3.2.2.5, 3.2.2.6, 3.5.1.-
   NAD+ + H2O → H+ + ADPribose + Nicotinamide  (cytosol)

39. L-aspartate oxidase, EC 1.4.3.16
   O2 + L-Aspartate → H+ + Hydrogen peroxide + Iminoaspartate  (cytosol)

40. quinolinate synthase, EC 2.5.1.72
   Iminoaspartate + Dihydroxyacetone phosphate → 2 H2O + Phosphate + Quinolinate  (cytosol)

41. nicotinate-nucleotide diphosphorylase (carboxylating), EC 2.4.2.19
   2 H+ + 5-Phospho-alpha-D-ribose 1-diphosphate + Quinolinate → CO2 + Diphosphate + Nicotinate D-ribonucleotide  (cytosol)

42. 5-amino-6-(5-phosphoribosylamino)uracil reductase, EC 1.1.1.193
   H+ + NADPH + 5-Amino-6-(5'-phosphoribosylamino)uracil → NADP+ + 5-Amino-6-(5'-phosphoribitylamino)uracil  (cytosol)

43. pyrimidine phosphatase, EC 3.1.3.-, 3.1.3.104
   H2O + 5-Amino-6-(5'-phosphoribitylamino)uracil → Phosphate + 4-(1-D-Ribitylamino)-5-aminouracil  (cytosol)

44. riboflavin synthase, EC 2.5.1.78, 2.5.1.9
   3,4-dihydroxy-2-butanone 4-phosphate + 4-(1-D-Ribitylamino)-5-aminouracil → 2 H2O + Phosphate + 6,7-Dimethyl-8-(1-D-ribityl)lumazine  (cytosol)

45. riboflavin synthase(b), EC 2.5.1.9
   2 6,7-Dimethyl-8-(1-D-ribityl)lumazine → Riboflavin + 4-(1-D-Ribitylamino)-5-aminouracil  (cytosol)

46. riboflavin kinase, EC 2.7.1.26
   ATP + Riboflavin → ADP + H+ + FMN  (cytosol)

47. FMN adenylyltransferase, EC 2.7.7.2
   ATP + H+ + FMN → Diphosphate + FAD  (cytosol)

48. 3,4-Dihydroxy-2-butanone-4-phosphate synthase, EC 4.1.99.12
   D-Ribulose 5-phosphate → H+ + 3,4-dihydroxy-2-butanone 4-phosphate + Formate  (cytosol)

49. phosphopantothenoylcysteine decarboxylase, EC 4.1.1.36
   H+ + N-((R)-4-Phosphopantothenoyl)-L-cysteine → CO2 + Pantetheine 4'-phosphate  (cytosol)

50. 3-methyl-2-oxobutanoate hydroxymethyltransferase, EC 2.1.2.11
   H2O + 3-Methyl-2-oxobutanoate + 5,10-Methylenetetrahydrofolate → 5,6,7,8-Tetrahydrofolate + 2-Dehydropantoate  (cytosol)

51. 2-dehydropantoate 2-reductase, EC 1.1.1.169
   H+ + NADPH + 2-Dehydropantoate → NADP+ + (R)-Pantoate  (cytosol)

52. porphobilinogen synthase, EC 4.2.1.24
   2 5-Amino-4-oxopentanoate → H+ + 2 H2O + Porphobilinogen  (cytosol)

53. hydroxymethylbilane synthase, EC 2.5.1.61, 4.3.1.8
   H2O + 4 Porphobilinogen → 4 Ammonium + Hydroxymethylbilane  (cytosol)

54. uroporphyrinogen-III synthase, EC 4.2.1.75
   Hydroxymethylbilane → H2O + Uroporphyrinogen III  (cytosol)

55. uroporphyrinogen methyltransferase, EC 2.1.1.107
   2 S-Adenosyl-L-methionine + Uroporphyrinogen III → H+ + 2 S-Adenosyl-L-homocysteine + dihydrosirohydrochlorin  (cytosol)

56. uroporphyrinogen decarboxylase (uroporphyrinogen III), EC 4.1.1.37
   4 H+ + Uroporphyrinogen III → 4 CO2 + Coproporphyrinogen III  (cytosol)

57. coproporphyrinogen oxidase (O2 required), EC 1.3.3.3
   2 H+ + O2 + Coproporphyrinogen III → 2 CO2 + 2 H2O + Protoporphyrinogen IX  (cytosol)

58. protoporphyrinogen oxidase (aerobic), EC 1.3.3.4
   1.5 O2 + Protoporphyrinogen IX → 3 H2O + Protoporphyrin  (cytosol)

59. Ferrochelatase, EC 4.99.1.1
   Fe2+ + Protoporphyrin → 2 H+ + Protoheme  (cytosol)

60. Oxygen Independent coproporphyrinogen-III oxidase, EC 1.3.98.3, 1.3.99.22
   2 S-Adenosyl-L-methionine + Coproporphyrinogen III → 2 CO2 + 2 5'-Deoxyadenosine + 2 L-Methionine + Protoporphyrinogen IX  (cytosol)

61. pyridoxamine 5'-phosphate oxidase, EC 1.4.3.5
   O2 + H2O + Pyridoxamine 5'-phosphate → Ammonium + Hydrogen peroxide + Pyridoxal 5'-phosphate  (cytosol)

62. Octaprenyl-hydroxybenzoate decarboxylase, EC 4.1.1.98
   H+ + 3-Octaprenyl-4-hydroxybenzoate → CO2 + 2-Octaprenylphenol  (cytosol)

63. NAD kinase, EC 2.7.1.23
   ATP + NAD+ → ADP + H+ + NADP+  (cytosol)

64. adenosylcobyric acid synthase (glutamine-hydrolysing), EC 6.3.5.10
   4 ATP + 4 H2O + Adenosyl cobyrinate diamide + 4 L-Glutamine → 4 ADP + 4 H+ + 4 Phosphate + 4 L-Glutamate + Adenosyl cobyrinate hexaamide, Adenosylcobyric acid  (cytosol)

65. GTP cyclohydrolase I, EC 3.5.4.16
   H2O + GTP → H+ + Formate + 2-Amino-4-hydroxy-6-(erythro-1,2,3-trihydroxypropyl)dihydropteridine triphosphate  (cytosol)

66. Dihydroneopterin triphosphate pyrophosphatase, EC 3.6.1.67
   H2O + 2-Amino-4-hydroxy-6-(erythro-1,2,3-trihydroxypropyl)dihydropteridine triphosphate → H+ + Diphosphate + Dihydroneopterin monophosphate  (cytosol)

67. Dihydroneopterin monophosphate dephosphorylase, EC 3.6.1, 3.6.1.-
   H2O + Dihydroneopterin monophosphate → Phosphate + Dihydroneopterin  (cytosol)

Subsystem: Cofactor and Prosthetic Group Biosynthesis